Riboflavin metabolism in Kosmotoga olearia TBF 19.5.1
Subsystem of KBase model GCF_000023325.1, a genome-scale metabolic model of Kosmotoga olearia TBF 19.5.1. It holds 9 reactions and 5 genes.
The model file names no subsystems; reactions are grouped by the subsystem or pathway that their identifiers have in BiGG, VMH, KEGG or MetaCyc, so a group may be only a fragment of its pathway.

1. D-ribulose 5-phosphate formate-lyase (L-3,4-dihydroxybutan-2-one 4-phosphate-forming), EC 4.1.99.12
   D-Ribulose5-phosphate => Formate + H+ + 3-4-dihydroxy-2-butanone4-phosphate  (cytosol)
   Genes: KOLE_RS06220

2. 5-amino-6-(D-ribitylamino)uracil butanedionetransferase, EC 2.5.1.78
   4--1-D-Ribitylamino-5-aminouracil + 3-4-dihydroxy-2-butanone4-phosphate <=> 2 H2O + Phosphate + H+ + 6-7-Dimethyl-8--1-D-ribityllumazine  (cytosol)
   Genes: KOLE_RS06225

3. 6,7-Dimethyl-8-(1-D-ribityl)lumazine:6,7-dimethyl-8-(1-D-ribityl)lumazine 2,3-butanediyltransferase, EC 2.5.1.9
   H+ + 2 6-7-Dimethyl-8--1-D-ribityllumazine => Riboflavin + 4--1-D-Ribitylamino-5-aminouracil  (cytosol)
   Genes: KOLE_RS06215

4. ATP:riboflavin 5'-phosphotransferase, EC 2.7.1.26
   ATP + Riboflavin <=> ADP + FMN + H+  (cytosol)
   Genes: KOLE_RS10620

5. ATP:FMN adenylyltransferase, EC 2.7.7.2
   ATP + FMN => PPi + FAD  (cytosol)
   Genes: KOLE_RS10620

6. GTP 7,8-8,9-dihydrolase (diphosphate-forming), EC 3.5.4.25
   3 H2O + GTP => PPi + Formate + 3 H+ + 2,5-Diamino-6-(5'-phosphoribosylamino)-4-pyrimidineone  (cytosol)
   Genes: KOLE_RS06220

7. 2,5-Diamino-6-hydroxy-4-(5-phosphoribosylamino)-pyrimidine 2-aminohydrolase, EC 3.5.4.26
   H2O + H+ + 2,5-Diamino-6-(5'-phosphoribosylamino)-4-pyrimidineone => NH3 + 5-Amino-6--5-phosphoribosylaminouracil  (cytosol)
   Genes: KOLE_RS06210

8. 5-amino-6-(5-phosphoribitylamino)uracil:NADP+ 1'-oxidoreductase, EC 1.1.1.193
   NADP + 5-Amino-6--5-phosphoribitylaminouracil <=> NADPH + H+ + 5-Amino-6--5-phosphoribosylaminouracil  (cytosol)
   Genes: KOLE_RS06210

9. pyrimidine phosphatase, EC 3.1.3.-, 3.1.3.104
   H2O + 5-Amino-6--5-phosphoribitylaminouracil => Phosphate + 4--1-D-Ribitylamino-5-aminouracil  (cytosol)